SRR9222218.asm1 (Gibbons-Lab/2021_microbiome_course_data): Transport, solvent extrusion
Organism: an organism or community that the file does not name
5 reactions and 3 genes.
The model file names no subsystems; reactions are grouped by the subsystem or pathway that their identifiers have in BiGG, VMH, KEGG or MetaCyc, so a group may be only a fragment of its pathway.

1. Formaldehyde extrusion pump
   Formaldehyde [cytosol] + H+ [periplasm] -> Formaldehyde [extracellular space] + H+ [cytosol]
   Genes: k141_67_3

2. Indole 3 acetic acid export  periplasm
   H+ [periplasm] + Indole 3 acetate [cytosol] -> H+ [cytosol] + Indole 3 acetate [periplasm]

3. Indole transport out via proton antiport  cytosolexternal
   H+ [periplasm] + Indole [cytosol] -> H+ [cytosol] + Indole [extracellular space]
   Genes: k141_216_18 or k141_67_3

4. Phenylethanol extrusiont via ABC system
   ATP [cytosol] + H2O [cytosol] + Phenylethyl alcohol [cytosol] -> ADP [cytosol] + H+ [cytosol] + Phenylethyl alcohol [extracellular space] + Phosphate [cytosol]
   Genes: k141_157_14

5. Toluene  transport out via proton antiport  cytosolexternal
   H+ [periplasm] + Toluene [cytosol] -> H+ [cytosol] + Toluene [extracellular space]
   Genes: k141_216_18 or k141_67_3

Genes: k141_67_3, k141_216_18, k141_157_14